oxylipin metabolism in an organism or community that the file does not name
Subsystem of Model Exported from COBRA Toolbox (emilpaulitz/PCM), a genome-scale metabolic model of an organism or community that the file does not name. It holds 7 reactions and 7 genes.

1. 13-lipoperoxidase, EC 1.13.11.12
   O2, oxygen [chloroplast] + [FA0101] FA 18:3(9Z,12Z,15Z) [chloroplastMembrane] -> [FA0200] FA 18:3;O2 [(9Z,11E,15Z)-(13S)-Hydroperoxyoctadeca-9,11,15-trienoate] [chloroplastMembrane]
   Genes: ATAre_2_1G59750

2. Allene oxide synthase, EC 4.2.1.92
   [FA0200] FA 18:3;O2 [(9Z,11E,15Z)-(13S)-Hydroperoxyoctadeca-9,11,15-trienoate] [chloroplastMembrane] -> [FA0200] FA 18:4;O [(9Z)-(13S)-12,13-Epoxyoctadeca-9,11,15-trienoate] [chloroplastMembrane] + H2O, water [chloroplast]
   Genes: ATAre_2_5G41450

3. Allene oxide cyclase, EC 5.3.99.6
   [FA0200] FA 18:4;O [(9Z)-(13S)-12,13-Epoxyoctadeca-9,11,15-trienoate] -> [FA0201] FA 18:4;O [(15Z)-12-Oxophyto-10,15-dienoate]  (chloroplastMembrane)
   Genes: ATAre_2_3G34590

4. Allene oxide cyclase, EC 5.3.99.6
   [FA0200] FA 18:4;O [(9Z)-(13S)-12,13-Epoxyoctadeca-9,11,15-trienoate] -> [FA0201] FA 18:4;O [(15Z)-12-Oxophyto-10,15-dienoate]  (chloroplastMembrane)
   Genes: ATAre_2_3G34600

5. Allene oxide cyclase, EC 5.3.99.6
   [FA0200] FA 18:4;O [(9Z)-(13S)-12,13-Epoxyoctadeca-9,11,15-trienoate] -> [FA0201] FA 18:4;O [(15Z)-12-Oxophyto-10,15-dienoate]  (chloroplastMembrane)
   Genes: ATAre_2_3G34610

6. 13-lipoperoxidase, EC 1.13.11.12
   O2, oxygen [chloroplast] + [FA0101] FA 18:3(9Z,12Z,15Z) [chloroplastMembrane] -> [FA0200] FA 18:3;O2 [(9Z,11E,15Z)-(13S)-Hydroperoxyoctadeca-9,11,15-trienoate] [chloroplastMembrane]
   Genes: ATAre_2_1G64450

7. 13-lipoperoxidase, EC 1.13.11.12
   O2, oxygen [chloroplast] + [FA0101] FA 18:3(9Z,12Z,15Z) [chloroplastMembrane] -> [FA0200] FA 18:3;O2 [(9Z,11E,15Z)-(13S)-Hydroperoxyoctadeca-9,11,15-trienoate] [chloroplastMembrane]
   Genes: ATAre_2_3G40940